Pathway: Thiamine metabolism - Listeria monocytogenes L99 (serotype 4a)
KEGG pathway lml00730
Organism: Listeria monocytogenes L99 (serotype 4a) (Prokaryotes > Bacteria > Bacilli > Listeria)
Projected from a reference pathway through KEGG orthologs, so not all of it need apply to this organism.
Class: Metabolism > Metabolism of cofactors and vitamins

Thiamine salvage pathway, HMP/HET => TMP (module M00899, complete in this genome)
1. 5-(2-Hydroxyethyl)-4-methylthiazole => 4-Methyl-5-(2-phosphooxyethyl)thiazole. ATP + 5-(2-Hydroxyethyl)-4-methylthiazole <=> ADP + 4-Methyl-5-(2-phosphooxyethyl)thiazole (R04448, EC 2.7.1.50). Catalysed by hydroxyethylthiazole kinase: thiM (lmo4a_0336).
2. New starting compound: 4-Amino-5-hydroxymethyl-2-methylpyrimidine => 4-Amino-2-methyl-5-(phosphooxymethyl)pyrimidine. ATP + 4-Amino-5-hydroxymethyl-2-methylpyrimidine <=> ADP + 4-Amino-2-methyl-5-(phosphooxymethyl)pyrimidine (R03471, EC 2.7.1.49). Catalysed by hydroxymethylpyrimidine/phosphomethylpyrimidine kinase: thiD-1 (lmo4a_0337).
3. 4-Amino-2-methyl-5-(phosphooxymethyl)pyrimidine => 4-Amino-5-hydroxymethyl-2-methylpyrimidine diphosphate. ATP + 4-Amino-2-methyl-5-(phosphooxymethyl)pyrimidine <=> ADP + 4-Amino-5-hydroxymethyl-2-methylpyrimidine diphosphate (R04509, EC 2.7.4.7). Catalysed by hydroxymethylpyrimidine/phosphomethylpyrimidine kinase: thiD-1.
4. 4-Amino-5-hydroxymethyl-2-methylpyrimidine diphosphate + 4-Methyl-5-(2-phosphooxyethyl)thiazole => Thiamin monophosphate. 4-Amino-5-hydroxymethyl-2-methylpyrimidine diphosphate + 4-Methyl-5-(2-phosphooxyethyl)thiazole <=> Diphosphate + Thiamin monophosphate (R03223, EC 2.5.1.3). Catalysed by thiamine-phosphate pyrophosphorylase: thiE (lmo4a_0338).

Further reactions
  Adenylyl-[sulfur-carrier protein] => Thiocarboxy-[sulfur-carrier protein]. [Enzyme]-S-sulfanylcysteine + Adenylyl-[sulfur-carrier protein] + Reduced acceptor <=> AMP + Thiocarboxy-[sulfur-carrier protein] + [Enzyme]-cysteine + Acceptor (R07461, EC 2.8.1.4). Catalysed by tRNA uracil 4-sulfurtransferase: thiI (lmo4a_1653).
  4-Amino-5-hydroxymethyl-2-methylpyrimidine diphosphate + 2-(2-Carboxy-4-methylthiazol-5-yl)ethyl phosphate => Thiamin monophosphate. 4-Amino-5-hydroxymethyl-2-methylpyrimidine diphosphate + 2-(2-Carboxy-4-methylthiazol-5-yl)ethyl phosphate <=> Thiamin monophosphate + Diphosphate + CO2 (R10712, EC 2.5.1.3). Catalysed by thiamine-phosphate pyrophosphorylase: thiE.
  Thiamin monophosphate => Thiamine. Thiamin monophosphate + H2O <=> Thiamine + Orthophosphate (R02135, EC 3.1.3.100). Catalysed by ribosome biogenesis GTPase / thiamine phosphate phosphatase: lmo4a_1388, lmo4a_1876.
  Thiamine => Thiamin diphosphate. ATP + Thiamine <=> AMP + Thiamin diphosphate (R00619, EC 2.7.6.2). Catalysed by thiamine pyrophosphokinase: lmo4a_1874.
  Thiamin diphosphate => Thiamin monophosphate. Thiamin diphosphate + H2O <=> Thiamin monophosphate + Orthophosphate (R00615, EC 3.6.1.-). Catalysed by ribosome biogenesis GTPase / thiamine phosphate phosphatase: lmo4a_1388, lmo4a_1876.
  Thiamin diphosphate => Thiamin triphosphate. Thiamin diphosphate + ADP <=> Thiamin triphosphate + AMP (R11319, EC 2.7.4.3). Catalysed by adenylate kinase: adk (lmo4a_2675).
  Thiamine => 4-Amino-5-hydroxymethyl-2-methylpyrimidine + 5-(2-Hydroxyethyl)-4-methylthiazole. Thiamine + H2O <=> 4-Amino-5-hydroxymethyl-2-methylpyrimidine + 5-(2-Hydroxyethyl)-4-methylthiazole + H+ (R02133, EC 3.5.99.2). Catalysed by thiaminase (transcriptional activator TenA): lmo4a_0335.
  4-Amino-5-aminomethyl-2-methylpyrimidine => 4-Amino-5-hydroxymethyl-2-methylpyrimidine. 4-Amino-5-aminomethyl-2-methylpyrimidine + H2O <=> 4-Amino-5-hydroxymethyl-2-methylpyrimidine + Ammonia (R09993, EC 3.5.99.2). Catalysed by thiaminase (transcriptional activator TenA): lmo4a_0335.
  D-Glyceraldehyde 3-phosphate + Pyruvate => 1-Deoxy-D-xylulose 5-phosphate. Pyruvate + D-Glyceraldehyde 3-phosphate <=> 1-Deoxy-D-xylulose 5-phosphate + CO2 (R05636, EC 2.2.1.7). Catalysed by 1-deoxy-D-xylulose-5-phosphate synthase: dxs (lmo4a_1422).
  [Enzyme]-cysteine + L-Cysteine => [Enzyme]-S-sulfanylcysteine. [Enzyme]-cysteine + L-Cysteine <=> [Enzyme]-S-sulfanylcysteine + L-Alanine (R07460, EC 2.8.1.7). Catalysed by cysteine desulfurase: lmo4a_1569, lmo4a_1654, lmo4a_2073.

Compounds on the reference map, across all species
NAD+; Pyridoxal phosphate; Pyruvate; Glycine; Thiamin diphosphate; L-Tyrosine; L-Cysteine; D-Glyceraldehyde 3-phosphate; Thiamine; Thiamin monophosphate; 4-Amino-5-hydroxymethyl-2-methylpyrimidine; Thiamine acetic acid; Thiamin triphosphate; Aminoimidazole ribotide; 5-(2-Hydroxyethyl)-4-methylthiazole; 4-Methyl-5-(2-phosphooxyethyl)thiazole; 4-Amino-2-methyl-5-(phosphooxymethyl)pyrimidine; 4-Amino-5-hydroxymethyl-2-methylpyrimidine diphosphate; Thiamine aldehyde; 1-Deoxy-D-xylulose 5-phosphate; Iminoglycine; Sulfur-carrier protein; [Enzyme]-cysteine; [Enzyme]-S-sulfanylcysteine; Adenylyl-[sulfur-carrier protein]; Thiocarboxy-[sulfur-carrier protein]; N-Formyl-4-amino-5-aminomethyl-2-methylpyrimidine; 2-[(2R,5Z)-2-Carboxy-4-methylthiazol-5(2H)-ylidene]ethyl phosphate; 2-(2-Carboxy-4-methylthiazol-5-yl)ethyl phosphate; 4-Amino-5-aminomethyl-2-methylpyrimidine; ADP-5-ethyl-4-methylthiazole-2-carboxylate

Modules complete in this genome
  Thiamine salvage pathway, HMP/HET => TMP (M00899)

Related pathways
  Glycolysis / Gluconeogenesis; Purine metabolism; Glycine, serine and threonine metabolism; Cysteine and methionine metabolism; Phenylalanine, tyrosine and tryptophan biosynthesis; Vitamin B6 metabolism
